One subsystem of AGORA2 Escherichia coli KTE93, a genome-scale metabolic model of Escherichia coli KTE93, version 2.01: 1142 reactions (part 6 of 6).

- SCH 57871 [extracellular space] ⇌ SCH 57871 [periplasm]. SCH 57871 diffusion extracellular to periplasm, no gene assigned.
- selenite [extracellular space] ⇌ selenite [periplasm]. selenite diffusion extracellular to periplasm, no gene assigned.
- selenate [extracellular space] ⇌ selenate [periplasm]. selenate diffusion extracellular to periplasm, no gene assigned.
- D-serine [extracellular space] ⇌ D-serine [periplasm]. D-serine diffusion extracellular to periplasm, no gene assigned.
- H+ [periplasm] + D-serine [periplasm] ⇌ H+ [cytosol] + D-serine [cytosol]. d_Serine transport via proton symport, periplasmatic, no gene assigned.
- L-serine [extracellular space] ⇌ L-serine [periplasm]. L-serine diffusion extracellular to periplasm, no gene assigned.
- H+ [periplasm] + L-serine [periplasm] → H+ [cytosol] + L-serine [cytosol]. Major Facilitator (Mfs) Tcdb:2.A.18.8.1, periplasmatic, no gene assigned.
- L-serine [periplasm] ⇌ L-serine [cytosol]. Major Facilitator (Mfs) Tcdb:2.A.1.44.1, periplasmatic, no gene assigned.
- Nw 1689 Acyl Glucuronide [extracellular space] ⇌ Nw 1689 Acyl Glucuronide [periplasm]. Nw 1689 Acyl Glucuronide diffusion extracellular to periplasm, no gene assigned.
- H+ [periplasm] + Nw 1689 Acyl Glucuronide [periplasm] → H+ [cytosol] + Nw 1689 Acyl Glucuronide [cytosol]. Glucuronate transport in via proton symport Nw 1689 Acyl Glucuronide, periplasmatic, no gene assigned.
- Nw 1689 (N-Dealkylated Safinamide) [cytosol] → Nw 1689 (N-Dealkylated Safinamide) [periplasm]. beta-glucuronidase reaction product export Nw 1689 (N-Dealkylated Safinamide), periplasmatic, no gene assigned.
- Nw 1689 (N-Dealkylated Safinamide) [extracellular space] ⇌ Nw 1689 (N-Dealkylated Safinamide) [periplasm]. Nw 1689 (N-Dealkylated Safinamide) diffusion extracellular to periplasm, no gene assigned.
- Sulfathiazole Glucuronide [extracellular space] ⇌ Sulfathiazole Glucuronide [periplasm]. Sulfathiazole Glucuronide diffusion extracellular to periplasm, no gene assigned.
- H+ [periplasm] + Sulfathiazole Glucuronide [periplasm] → H+ [cytosol] + Sulfathiazole Glucuronide [cytosol]. Glucuronate transport in via proton symport Sulfathiazole Glucuronide, periplasmatic, no gene assigned.
- Sulfathiazole [cytosol] → Sulfathiazole [periplasm]. beta-glucuronidase reaction product export Sulfathiazole, periplasmatic, no gene assigned.
- Sulfathiazole [extracellular space] ⇌ Sulfathiazole [periplasm]. Sulfathiazole diffusion extracellular to periplasm, no gene assigned.
- Siroheme [extracellular space] ⇌ Siroheme [periplasm]. Siroheme diffusion extracellular to periplasm, no gene assigned.
- ATP [cytosol] + H2O [cytosol] + Siroheme [periplasm] → ADP [cytosol] + H+ [cytosol] + phosphate [cytosol] + Siroheme [cytosol]. Siroheme transport via ABC system, periplasmatic, no gene assigned.
- simvastatin-acyl-glucuronide [extracellular space] ⇌ simvastatin-acyl-glucuronide [periplasm]. simvastatin-acyl-glucuronide diffusion extracellular to periplasm, no gene assigned.
- H+ [periplasm] + simvastatin-acyl-glucuronide [periplasm] → H+ [cytosol] + simvastatin-acyl-glucuronide [cytosol]. Glucuronate transport in via proton symport simvastatin-acyl-glucuronide, periplasmatic, no gene assigned.
- 2-Sulfamoylacetylphenol Glucuronide [extracellular space] ⇌ 2-Sulfamoylacetylphenol Glucuronide [periplasm]. 2-Sulfamoylacetylphenol Glucuronide diffusion extracellular to periplasm, no gene assigned.
- H+ [periplasm] + 2-Sulfamoylacetylphenol Glucuronide [periplasm] → H+ [cytosol] + 2-Sulfamoylacetylphenol Glucuronide [cytosol]. Glucuronate transport in via proton symport 2-Sulfamoylacetylphenol Glucuronide, periplasmatic, no gene assigned.
- 2-Sulfamoylacetylphenol [cytosol] → 2-Sulfamoylacetylphenol [periplasm]. beta-glucuronidase reaction product export 2-Sulfamoylacetylphenol, periplasmatic, no gene assigned.
- 2-Sulfamoylacetylphenol [extracellular space] ⇌ 2-Sulfamoylacetylphenol [periplasm]. 2-Sulfamoylacetylphenol diffusion extracellular to periplasm, no gene assigned.
- simvastatin dihydroxy acid form [cytosol] → simvastatin dihydroxy acid form [periplasm]. beta-glucuronidase reaction product export simvastatin dihydroxy acid form, periplasmatic, no gene assigned.
- simvastatin dihydroxy acid form [extracellular space] ⇌ simvastatin dihydroxy acid form [periplasm]. simvastatin dihydroxy acid form diffusion extracellular to periplasm, no gene assigned.
- SN38 glucuronide [extracellular space] ⇌ SN38 glucuronide [periplasm]. SN38 glucuronide diffusion extracellular to periplasm, no gene assigned.
- H+ [periplasm] + SN38 glucuronide [periplasm] → H+ [cytosol] + SN38 glucuronide [cytosol]. Glucuronate transport in via proton symport SN38 glucuronide, periplasmatic, no gene assigned.
- SN-38 [cytosol] → SN-38 [periplasm]. beta-glucuronidase reaction product export SN-38 (active metabolite of irinotecan), periplasmatic, no gene assigned.
- SN-38 [extracellular space] ⇌ SN-38 [periplasm]. SN-38 diffusion extracellular to periplasm, no gene assigned.
- sulfate [extracellular space] ⇌ sulfate [periplasm]. sulfate diffusion extracellular to periplasm, no gene assigned.
- H+ [periplasm] + sulfate [periplasm] ⇌ H+ [cytosol] + sulfate [cytosol]. sulfate transport in via proton symport, periplasmatic, no gene assigned.
- ATP [cytosol] + H2O [cytosol] + sulfate [periplasm] → ADP [cytosol] + H+ [cytosol] + phosphate [cytosol] + sulfate [cytosol]. sulfate transport via ABC system, periplasmatic (EC 3.6.3.25), no gene assigned.
- Spermidine [extracellular space] ⇌ Spermidine [periplasm]. Spermidine diffusion extracellular to periplasm, no gene assigned.
- ATP [cytosol] + H2O [cytosol] + Spermidine [periplasm] → ADP [cytosol] + H+ [cytosol] + phosphate [cytosol] + Spermidine [cytosol]. spermidine transport via ABC system, periplasmatic (EC 3.6.3.31), no gene assigned.
- Sulfinpyrazone Glucuronide [extracellular space] ⇌ Sulfinpyrazone Glucuronide [periplasm]. Sulfinpyrazone Glucuronide diffusion extracellular to periplasm, no gene assigned.
- H+ [periplasm] + Sulfinpyrazone Glucuronide [periplasm] → H+ [cytosol] + Sulfinpyrazone Glucuronide [cytosol]. Glucuronate transport in via proton symport Sulfinpyrazone Glucuronide, periplasmatic, no gene assigned.
- Sulfinpyrazone Sulfone Glucuronide [extracellular space] ⇌ Sulfinpyrazone Sulfone Glucuronide [periplasm]. Sulfinpyrazone Sulfone Glucuronide diffusion extracellular to periplasm, no gene assigned.
- H+ [periplasm] + Sulfinpyrazone Sulfone Glucuronide [periplasm] → H+ [cytosol] + Sulfinpyrazone Sulfone Glucuronide [cytosol]. Glucuronate transport in via proton symport Sulfinpyrazone Sulfone Glucuronide, periplasmatic, no gene assigned.
- Sulfinpyrazone Sulfone [cytosol] → Sulfinpyrazone Sulfone [periplasm]. beta-glucuronidase reaction product export Sulfinpyrazone Sulfone, periplasmatic, no gene assigned.
- Sulfinpyrazone Sulfone [extracellular space] ⇌ Sulfinpyrazone Sulfone [periplasm]. Sulfinpyrazone Sulfone diffusion extracellular to periplasm, no gene assigned.
- Sulfinpyrazone [cytosol] → Sulfinpyrazone [periplasm]. beta-glucuronidase reaction product export Sulfinpyrazone, periplasmatic, no gene assigned.
- Sulfinpyrazone [extracellular space] ⇌ Sulfinpyrazone [periplasm]. Sulfinpyrazone diffusion extracellular to periplasm, no gene assigned.
- Sitagliptin M3 (Ether Glucuronide Conjugate Of A Hydroxylated Derivative) [extracellular space] ⇌ Sitagliptin M3 (Ether Glucuronide Conjugate Of A Hydroxylated Derivative) [periplasm]. Sitagliptin M3 (Ether Glucuronide Conjugate Of A Hydroxylated Derivative) diffusion extracellular to periplasm, no gene assigned.
- H+ [periplasm] + Sitagliptin M3 (Ether Glucuronide Conjugate Of A Hydroxylated Derivative) [periplasm] → H+ [cytosol] + Sitagliptin M3 (Ether Glucuronide Conjugate Of A Hydroxylated Derivative) [cytosol]. Glucuronate transport in via proton symport Sitagliptin M3 (Ether Glucuronide Conjugate Of A Hydroxylated Derivative), periplasm... <Preview truncated at 128 characters>, no gene assigned.
- Sitagliptin M4 (N-Carbomyl Glucuronide Conjugate) [extracellular space] ⇌ Sitagliptin M4 (N-Carbomyl Glucuronide Conjugate) [periplasm]. Sitagliptin M4 (N-Carbomyl Glucuronide Conjugate) diffusion extracellular to periplasm, no gene assigned.
- H+ [periplasm] + Sitagliptin M4 (N-Carbomyl Glucuronide Conjugate) [periplasm] → H+ [cytosol] + Sitagliptin M4 (N-Carbomyl Glucuronide Conjugate) [cytosol]. Glucuronate transport in via proton symport Sitagliptin M4 (N-Carbomyl Glucuronide Conjugate), periplasmatic, no gene assigned.
- Sitagliptin [cytosol] → Sitagliptin [periplasm]. beta-glucuronidase reaction product export Sitagliptin, periplasmatic, no gene assigned.
- Sitagliptin [extracellular space] ⇌ Sitagliptin [periplasm]. Sitagliptin diffusion extracellular to periplasm, no gene assigned.
- Stachyose [extracellular space] ⇌ Stachyose [periplasm]. Stachyose diffusion extracellular to periplasm, no gene assigned.
- ATP [cytosol] + H2O [cytosol] + Stachyose [periplasm] → ADP [cytosol] + H+ [cytosol] + phosphate [cytosol] + Stachyose [cytosol]. stachyose transport via ABC system (import), periplasmatic, no gene assigned.
- Sucrose [extracellular space] ⇌ Sucrose [periplasm]. Sucrose diffusion extracellular to periplasm, no gene assigned.
- Phosphoenolpyruvate [cytosol] + Sucrose [periplasm] → Pyruvate [cytosol] + Sucrose 6-phosphate [cytosol]. sucrose transport via PEP:Pyr PTS, periplasmatic, no gene assigned.
- sulfoacetate [extracellular space] ⇌ sulfoacetate [periplasm]. sulfoacetate diffusion extracellular to periplasm, no gene assigned.
- ATP [cytosol] + H2O [cytosol] + sulfoacetate [periplasm] → ADP [cytosol] + H+ [cytosol] + phosphate [cytosol] + sulfoacetate [cytosol]. sulfoacetate transport via ABC system, periplasmatic, no gene assigned.
- S-4-Hydroxywarfarin Glucuronate [extracellular space] ⇌ S-4-Hydroxywarfarin Glucuronate [periplasm]. S-4-Hydroxywarfarin Glucuronate diffusion extracellular to periplasm, no gene assigned.
- S-4-Hydroxywarfarin Glucuronate [periplasm] + H+ [periplasm] → S-4-Hydroxywarfarin Glucuronate [cytosol] + H+ [cytosol]. Glucuronate transport in via proton symport S-4-Hydroxywarfarin Glucuronate, periplasmatic, no gene assigned.
- S-4-Hydroxywarfarin [cytosol] → S-4-Hydroxywarfarin [periplasm]. beta-glucuronidase reaction product export S-4-Hydroxywarfarin, periplasmatic, no gene assigned.
- S-4-Hydroxywarfarin [extracellular space] ⇌ S-4-Hydroxywarfarin [periplasm]. S-4-Hydroxywarfarin diffusion extracellular to periplasm, no gene assigned.
- S-6-Hydroxywarfarin Glucuronate [extracellular space] ⇌ S-6-Hydroxywarfarin Glucuronate [periplasm]. S-6-Hydroxywarfarin Glucuronate diffusion extracellular to periplasm, no gene assigned.
- S-6-Hydroxywarfarin Glucuronate [periplasm] + H+ [periplasm] → S-6-Hydroxywarfarin Glucuronate [cytosol] + H+ [cytosol]. Glucuronate transport in via proton symport S-6-Hydroxywarfarin Glucuronate, periplasmatic, no gene assigned.
- S-6-Hydroxywarfarin [cytosol] → S-6-Hydroxywarfarin [periplasm]. beta-glucuronidase reaction product export S-6-Hydroxywarfarin, periplasmatic, no gene assigned.
- S-6-Hydroxywarfarin [extracellular space] ⇌ S-6-Hydroxywarfarin [periplasm]. S-6-Hydroxywarfarin diffusion extracellular to periplasm, no gene assigned.
- D-Tagaturonate [extracellular space] ⇌ D-Tagaturonate [periplasm]. D-Tagaturonate diffusion extracellular to periplasm, no gene assigned.
- ATP [cytosol] + H2O [cytosol] + D-Tagaturonate [periplasm] → ADP [cytosol] + H+ [cytosol] + phosphate [cytosol] + D-Tagaturonate [cytosol]. D-Tagaturonate transport via ABC system, periplasmatic, no gene assigned.
- N-(2-Methyl-3-Chlorophenyl)-Anthranilic Acid [extracellular space] ⇌ N-(2-Methyl-3-Chlorophenyl)-Anthranilic Acid [periplasm]. N-(2-Methyl-3-Chlorophenyl)-Anthranilic Acid diffusion extracellular to periplasm, no gene assigned.
- H+ [periplasm] + N-(2-Methyl-3-Chlorophenyl)-Anthranilic Acid [periplasm] → H+ [cytosol] + N-(2-Methyl-3-Chlorophenyl)-Anthranilic Acid [cytosol]. Glucuronate transport in via proton symport N-(2-Methyl-3-Chlorophenyl)-Anthranilic Acid, periplasmatic, no gene assigned.
- Taurine [extracellular space] ⇌ Taurine [periplasm]. Taurine diffusion extracellular to periplasm, no gene assigned.
- ATP [cytosol] + H2O [cytosol] + Taurine [periplasm] → ADP [cytosol] + H+ [cytosol] + phosphate [cytosol] + Taurine [cytosol]. taurine transport via ABC system, periplasmatic (EC 3.6.3.36), no gene assigned.
- taurocholate [extracellular space] ⇌ taurocholate [periplasm]. Taurocholate diffusion extracellular to periplasm, no gene assigned.
- taurochenodeoxycholate [extracellular space] ⇌ taurochenodeoxycholate [periplasm]. taurochenodeoxycholate diffusion extracellular to periplasm, no gene assigned.
- Taurodeoxycholic acid [extracellular space] ⇌ Taurodeoxycholic acid [periplasm]. Taurodeoxycholic acid diffusion extracellular to periplasm, no gene assigned.
- Troglitazone Glucuronide [extracellular space] ⇌ Troglitazone Glucuronide [periplasm]. Troglitazone Glucuronide diffusion extracellular to periplasm, no gene assigned.
- H+ [periplasm] + Troglitazone Glucuronide [periplasm] → H+ [cytosol] + Troglitazone Glucuronide [cytosol]. Glucuronate transport in via proton symport Troglitazone Glucuronide, periplasmatic, no gene assigned.
- Troglitazone [cytosol] → Troglitazone [periplasm]. beta-glucuronidase reaction product export Troglitazone, periplasmatic, no gene assigned.
- Troglitazone [extracellular space] ⇌ Troglitazone [periplasm]. Troglitazone diffusion extracellular to periplasm, no gene assigned.
- 5,6,7,8-Tetrahydrofolate [cytosol] → 5,6,7,8-Tetrahydrofolate [periplasm]. Tetrahydrofolate secretion, periplasmatic, no gene assigned.
- 5,6,7,8-Tetrahydrofolate [extracellular space] ⇌ 5,6,7,8-Tetrahydrofolate [periplasm]. 5,6,7,8-Tetrahydrofolate diffusion extracellular to periplasm, no gene assigned.
- Thiamin [extracellular space] ⇌ Thiamin [periplasm]. Thiamin diffusion extracellular to periplasm, no gene assigned.
- ATP [cytosol] + H2O [cytosol] + Thiamin [periplasm] → ADP [cytosol] + H+ [cytosol] + phosphate [cytosol] + Thiamin [cytosol]. thiamine transport via ABC system, periplasmatic, no gene assigned.
- H+ [cytosol] + Thiamin [periplasm] ⇌ H+ [periplasm] + Thiamin [cytosol]. Thiamine Transport in via Proton Antiport, periplasmatic, no gene assigned.
- L-threonine [extracellular space] ⇌ L-threonine [periplasm]. L-threonine diffusion extracellular to periplasm, no gene assigned.
- H+ [periplasm] + L-threonine [periplasm] ⇌ H+ [cytosol] + L-threonine [cytosol]. L-threonine reversible transport via proton symport, periplasmatic, no gene assigned.
- thiomethyl-sulphoxide-conjugate-acetaminophen [cytosol] → thiomethyl-sulphoxide-conjugate-acetaminophen [periplasm]. beta-glucuronidase reaction product export thiomethyl-sulphoxide-conjugate-acetaminophen, periplasmatic, no gene assigned.
- thiomethyl-sulphoxide-conjugate-acetaminophen [extracellular space] ⇌ thiomethyl-sulphoxide-conjugate-acetaminophen [periplasm]. thiomethyl-sulphoxide-conjugate-acetaminophen diffusion extracellular to periplasm, no gene assigned.
- Thymidine [extracellular space] ⇌ Thymidine [periplasm]. Thymidine diffusion extracellular to periplasm, no gene assigned.
- H+ [periplasm] + Thymidine [periplasm] ⇌ H+ [cytosol] + Thymidine [cytosol]. Thymidine Transport in via Proton Symport Reversible, periplasmatic, no gene assigned.
- Tolfenamic Acid 1A [cytosol] → Tolfenamic Acid 1A [periplasm]. beta-glucuronidase reaction product export Tolfenamic Acid 1A, periplasmatic, no gene assigned.
- Tolfenamic Acid 1A [extracellular space] ⇌ Tolfenamic Acid 1A [periplasm]. Tolfenamic Acid 1A diffusion extracellular to periplasm, no gene assigned.
- Tolfenamic Acid 1B [cytosol] → Tolfenamic Acid 1B [periplasm]. beta-glucuronidase reaction product export Tolfenamic Acid 1B, periplasmatic, no gene assigned.
- Tolfenamic Acid 1B [extracellular space] ⇌ Tolfenamic Acid 1B [periplasm]. Tolfenamic Acid 1B diffusion extracellular to periplasm, no gene assigned.
- Tolfenamic Acid 1X [cytosol] → Tolfenamic Acid 1X [periplasm]. beta-glucuronidase reaction product export Tolfenamic Acid 1X, periplasmatic, no gene assigned.
- Tolfenamic Acid 1X [extracellular space] ⇌ Tolfenamic Acid 1X [periplasm]. Tolfenamic Acid 1X diffusion extracellular to periplasm, no gene assigned.
- Tolfenamic Acid 2A [cytosol] → Tolfenamic Acid 2A [periplasm]. beta-glucuronidase reaction product export Tolfenamic Acid 2A, periplasmatic, no gene assigned.
- Tolfenamic Acid 2A [extracellular space] ⇌ Tolfenamic Acid 2A [periplasm]. Tolfenamic Acid 2A diffusion extracellular to periplasm, no gene assigned.
- Tolfenamic Acid 2 [cytosol] → Tolfenamic Acid 2 [periplasm]. beta-glucuronidase reaction product export Tolfenamic Acid 2, periplasmatic, no gene assigned.
- Tolfenamic Acid 2 [extracellular space] ⇌ Tolfenamic Acid 2 [periplasm]. Tolfenamic Acid 2 diffusion extracellular to periplasm, no gene assigned.
- Tolfenamic Acid 3 [cytosol] → Tolfenamic Acid 3 [periplasm]. beta-glucuronidase reaction product export Tolfenamic Acid 3, periplasmatic, no gene assigned.
- Tolfenamic Acid 3 [extracellular space] ⇌ Tolfenamic Acid 3 [periplasm]. Tolfenamic Acid 3 diffusion extracellular to periplasm, no gene assigned.
- Tolfenamic Acid 4 [cytosol] → Tolfenamic Acid 4 [periplasm]. beta-glucuronidase reaction product export Tolfenamic Acid 4, periplasmatic, no gene assigned.
- Tolfenamic Acid 4 [extracellular space] ⇌ Tolfenamic Acid 4 [periplasm]. Tolfenamic Acid 4 diffusion extracellular to periplasm, no gene assigned.
- N-(2-Hydroxymethyl-3-Chlorophenyl)-Anthranilic Acid [extracellular space] ⇌ N-(2-Hydroxymethyl-3-Chlorophenyl)-Anthranilic Acid [periplasm]. N-(2-Hydroxymethyl-3-Chlorophenyl)-Anthranilic Acid  diffusion extracellular to periplasm, no gene assigned.
- H+ [periplasm] + N-(2-Hydroxymethyl-3-Chlorophenyl)-Anthranilic Acid [periplasm] → H+ [cytosol] + N-(2-Hydroxymethyl-3-Chlorophenyl)-Anthranilic Acid [cytosol]. Glucuronate transport in via proton symport N-(2-Hydroxymethyl-3-Chlorophenyl)-Anthranilic Acid, periplasmatic, no gene assigned.
- N-(2-Hydroxymethyl-3-Chloro-4-Hydroxyphenyl)-Anthranilic Acid [extracellular space] ⇌ N-(2-Hydroxymethyl-3-Chloro-4-Hydroxyphenyl)-Anthranilic Acid [periplasm]. N-(2-Hydroxymethyl-3-Chloro-4-Hydroxyphenyl)-Anthranilic Acid  diffusion extracellular to periplasm, no gene assigned.
- H+ [periplasm] + N-(2-Hydroxymethyl-3-Chloro-4-Hydroxyphenyl)-Anthranilic Acid [periplasm] → H+ [cytosol] + N-(2-Hydroxymethyl-3-Chloro-4-Hydroxyphenyl)-Anthranilic Acid [cytosol]. Glucuronate transport in via proton symport N-(2-Hydroxymethyl-3-Chloro-4-Hydroxyphenyl)-Anthranilic Acid, periplasmatic, no gene assigned.
- N-(2-Formyl-3-Chlorophenyl) Anthranilic Acid [extracellular space] ⇌ N-(2-Formyl-3-Chlorophenyl) Anthranilic Acid [periplasm]. N-(2-Formyl-3-Chlorophenyl) Anthranilic Acid  diffusion extracellular to periplasm, no gene assigned.
- H+ [periplasm] + N-(2-Formyl-3-Chlorophenyl) Anthranilic Acid [periplasm] → H+ [cytosol] + N-(2-Formyl-3-Chlorophenyl) Anthranilic Acid [cytosol]. Glucuronate transport in via proton symport N-(2-Formyl-3-Chlorophenyl) Anthranilic Acid, periplasmatic, no gene assigned.
- Tolfenamic Acid M4A [extracellular space] ⇌ Tolfenamic Acid M4A [periplasm]. Tolfenamic Acid M4A diffusion extracellular to periplasm, no gene assigned.
- H+ [periplasm] + Tolfenamic Acid M4A [periplasm] → H+ [cytosol] + Tolfenamic Acid M4A [cytosol]. Glucuronate transport in via proton symport Tolfenamic Acid M4A, periplasmatic, no gene assigned.
- N-(2-Methyl-3- Chloro-4-Hydroxyphenyl)-Anthranilic Acid [extracellular space] ⇌ N-(2-Methyl-3- Chloro-4-Hydroxyphenyl)-Anthranilic Acid [periplasm]. N-(2-Methyl-3- Chloro-4-Hydroxyphenyl)-Anthranilic Acid  diffusion extracellular to periplasm, no gene assigned.
- H+ [periplasm] + N-(2-Methyl-3- Chloro-4-Hydroxyphenyl)-Anthranilic Acid [periplasm] → H+ [cytosol] + N-(2-Methyl-3- Chloro-4-Hydroxyphenyl)-Anthranilic Acid [cytosol]. Glucuronate transport in via proton symport N-(2-Methyl-3- Chloro-4-Hydroxyphenyl)-Anthranilic Acid, periplasmatic, no gene assigned.
- Tolfenamic Acid M5A [extracellular space] ⇌ Tolfenamic Acid M5A [periplasm]. Tolfenamic Acid M5A diffusion extracellular to periplasm, no gene assigned.
- H+ [periplasm] + Tolfenamic Acid M5A [periplasm] → H+ [cytosol] + Tolfenamic Acid M5A [cytosol]. Glucuronate transport in via proton symport Tolfenamic Acid M5A, periplasmatic, no gene assigned.
- Tolfenamic Acid M5B [extracellular space] ⇌ Tolfenamic Acid M5B [periplasm]. Tolfenamic Acid M5B diffusion extracellular to periplasm, no gene assigned.
- H+ [periplasm] + Tolfenamic Acid M5B [periplasm] → H+ [cytosol] + Tolfenamic Acid M5B [cytosol]. Glucuronate transport in via proton symport Tolfenamic Acid M5B, periplasmatic, no gene assigned.
- N-(2-Methyl-3-Chloro-5-Hydroxyphenyl)-Anthranilic Acid [extracellular space] ⇌ N-(2-Methyl-3-Chloro-5-Hydroxyphenyl)-Anthranilic Acid [periplasm]. N-(2-Methyl-3-Chloro-5-Hydroxyphenyl)-Anthranilic Acid  diffusion extracellular to periplasm, no gene assigned.
- H+ [periplasm] + N-(2-Methyl-3-Chloro-5-Hydroxyphenyl)-Anthranilic Acid [periplasm] → H+ [cytosol] + N-(2-Methyl-3-Chloro-5-Hydroxyphenyl)-Anthranilic Acid [cytosol]. Glucuronate transport in via proton symport N-(2-Methyl-3-Chloro-5-Hydroxyphenyl)-Anthranilic Acid, periplasmatic, no gene assigned.
- N-(2-Methyl-3-Chloro-5-Hydroxyphenyl)-Anthranilic Acid [cytosol] → N-(2-Methyl-3-Chloro-5-Hydroxyphenyl)-Anthranilic Acid [periplasm]. beta-glucuronidase reaction product export N-(2-Methyl-3-Chloro-5-Hydroxyphenyl)-Anthranilic Acid, periplasmatic, no gene assigned.
- N-(2-Carboxy-3-Chlorophenyl)-Anthranilic Acid [extracellular space] ⇌ N-(2-Carboxy-3-Chlorophenyl)-Anthranilic Acid [periplasm]. N-(2-Carboxy-3-Chlorophenyl)-Anthranilic Acid  diffusion extracellular to periplasm, no gene assigned.
- H+ [periplasm] + N-(2-Carboxy-3-Chlorophenyl)-Anthranilic Acid [periplasm] → H+ [cytosol] + N-(2-Carboxy-3-Chlorophenyl)-Anthranilic Acid [cytosol]. Glucuronate transport in via proton symport N-(2-Carboxy-3-Chlorophenyl)-Anthranilic Acid, periplasmatic, no gene assigned.
- N-(2-Methyl-3-Chloro-4-Metoxyphenyl)-Anthranilic Acid [extracellular space] ⇌ N-(2-Methyl-3-Chloro-4-Metoxyphenyl)-Anthranilic Acid [periplasm]. N-(2-Methyl-3-Chloro-4-Metoxyphenyl)-Anthranilic Acid  diffusion extracellular to periplasm, no gene assigned.
- H+ [periplasm] + N-(2-Methyl-3-Chloro-4-Metoxyphenyl)-Anthranilic Acid [periplasm] → H+ [cytosol] + N-(2-Methyl-3-Chloro-4-Metoxyphenyl)-Anthranilic Acid [cytosol]. Glucuronate transport in via proton symport N-(2-Methyl-3-Chloro-4-Metoxyphenyl)-Anthranilic Acid, periplasmatic, no gene assigned.
- Tolfenamic Acid [cytosol] → Tolfenamic Acid [periplasm]. beta-glucuronidase reaction product export Tolfenamic Acid, periplasmatic, no gene assigned.
- Tolfenamic Acid [extracellular space] ⇌ Tolfenamic Acid [periplasm]. Tolfenamic Acid diffusion extracellular to periplasm, no gene assigned.
- Telmisartan Glucuronide [extracellular space] ⇌ Telmisartan Glucuronide [periplasm]. Telmisartan Glucuronide diffusion extracellular to periplasm, no gene assigned.
- H+ [periplasm] + Telmisartan Glucuronide [periplasm] → H+ [cytosol] + Telmisartan Glucuronide [cytosol]. Glucuronate transport in via proton symport Telmisartan Glucuronide, periplasmatic, no gene assigned.
- Telmisartan [cytosol] → Telmisartan [periplasm]. beta-glucuronidase reaction product export Telmisartan, periplasmatic, no gene assigned.
- Telmisartan [extracellular space] ⇌ Telmisartan [periplasm]. Telmisartan diffusion extracellular to periplasm, no gene assigned.
- thiomethyl-conjugate-acetaminophen [cytosol] → thiomethyl-conjugate-acetaminophen [periplasm]. beta-glucuronidase reaction product export thiomethyl-conjugate-acetaminophen, periplasmatic, no gene assigned.
- thiomethyl-conjugate-acetaminophen [extracellular space] ⇌ thiomethyl-conjugate-acetaminophen [periplasm]. thiomethyl-conjugate-acetaminophen diffusion extracellular to periplasm, no gene assigned.
- Trimethylamine N-oxide [extracellular space] ⇌ Trimethylamine N-oxide [periplasm]. Trimethylamine N-oxide diffusion extracellular to periplasm, no gene assigned.
- trimethylamine [extracellular space] ⇌ trimethylamine [periplasm]. trimethylamine diffusion extracellular to periplasm, no gene assigned.
- Tolcapone N-Acetyl Amino Glucuronide [extracellular space] ⇌ Tolcapone N-Acetyl Amino Glucuronide [periplasm]. Tolcapone N-Acetyl Amino Glucuronide diffusion extracellular to periplasm, no gene assigned.
- H+ [periplasm] + Tolcapone N-Acetyl Amino Glucuronide [periplasm] → H+ [cytosol] + Tolcapone N-Acetyl Amino Glucuronide [cytosol]. Glucuronate transport in via proton symport Tolcapone N-Acetyl Amino Glucuronide, periplasmatic, no gene assigned.
- Tolcapone N-Acetyl Amino Metabolite [cytosol] → Tolcapone N-Acetyl Amino Metabolite [periplasm]. beta-glucuronidase reaction product export Tolcapone N-Acetyl Amino Metabolite, periplasmatic, no gene assigned.
- Tolcapone N-Acetyl Amino Metabolite [extracellular space] ⇌ Tolcapone N-Acetyl Amino Metabolite [periplasm]. Tolcapone N-Acetyl Amino Metabolite diffusion extracellular to periplasm, no gene assigned.
- Tolcapone Amine Glucuronide [extracellular space] ⇌ Tolcapone Amine Glucuronide [periplasm]. Tolcapone Amine Glucuronide diffusion extracellular to periplasm, no gene assigned.
- H+ [periplasm] + Tolcapone Amine Glucuronide [periplasm] → H+ [cytosol] + Tolcapone Amine Glucuronide [cytosol]. Glucuronate transport in via proton symport Tolcapone Amine Glucuronide, periplasmatic, no gene assigned.
- Tolcapone Amine Derivative [cytosol] → Tolcapone Amine Derivative [periplasm]. beta-glucuronidase reaction product export Tolcapone Amine Derivative, periplasmatic, no gene assigned.
- Tolcapone Amine Derivative [extracellular space] ⇌ Tolcapone Amine Derivative [periplasm]. Tolcapone Amine Derivative diffusion extracellular to periplasm, no gene assigned.
- Tolcapone 3-Beta-D-Glucuronide [extracellular space] ⇌ Tolcapone 3-Beta-D-Glucuronide [periplasm]. Tolcapone 3-Beta-D-Glucuronide diffusion extracellular to periplasm, no gene assigned.
- H+ [periplasm] + Tolcapone 3-Beta-D-Glucuronide [periplasm] → H+ [cytosol] + Tolcapone 3-Beta-D-Glucuronide [cytosol]. Glucuronate transport in via proton symport Tolcapone 3-Beta-D-Glucuronide, periplasmatic, no gene assigned.
- Tolcapone [cytosol] → Tolcapone [periplasm]. beta-glucuronidase reaction product export Tolcapone?Ñ?è, periplasmatic, no gene assigned.
- Tolcapone [extracellular space] ⇌ Tolcapone [periplasm]. Tolcapone?Ñ?è diffusion extracellular to periplasm, no gene assigned.
- Tempol Hydroxylamine [cytosol] → Tempol Hydroxylamine [periplasm]. beta-glucuronidase reaction product export Tempol Hydroxylamine, periplasmatic, no gene assigned.
- Tempol Hydroxylamine [extracellular space] ⇌ Tempol Hydroxylamine [periplasm]. Tempol Hydroxylamine diffusion extracellular to periplasm, no gene assigned.
- Tempol 1-O-Glucuronide And 4-O-Glucoside [extracellular space] ⇌ Tempol 1-O-Glucuronide And 4-O-Glucoside [periplasm]. Tempol 1-O-Glucuronide And 4-O-Glucoside diffusion extracellular to periplasm, no gene assigned.
- H+ [periplasm] + Tempol 1-O-Glucuronide And 4-O-Glucoside [periplasm] → H+ [cytosol] + Tempol 1-O-Glucuronide And 4-O-Glucoside [cytosol]. Glucuronate transport in via proton symport Tempol 1-O-Glucuronide And 4-O-Glucoside, periplasmatic, no gene assigned.
- Tempol 4-O-Glucuronide [extracellular space] ⇌ Tempol 4-O-Glucuronide [periplasm]. Tempol 4-O-Glucuronide diffusion extracellular to periplasm, no gene assigned.
- H+ [periplasm] + Tempol 4-O-Glucuronide [periplasm] → H+ [cytosol] + Tempol 4-O-Glucuronide [cytosol]. Glucuronate transport in via proton symport Tempol 4-O-Glucuronide, periplasmatic, no gene assigned.
- Tempol 4-O-Glucoside [cytosol] → Tempol 4-O-Glucoside [periplasm]. beta-glucuronidase reaction product export Tempol 4-O-Glucoside, periplasmatic, no gene assigned.
- Tempol 4-O-Glucoside [extracellular space] ⇌ Tempol 4-O-Glucoside [periplasm]. Tempol 4-O-Glucoside diffusion extracellular to periplasm, no gene assigned.
- Trehalose [extracellular space] ⇌ Trehalose [periplasm]. Trehalose diffusion extracellular to periplasm, no gene assigned.
- Phosphoenolpyruvate [cytosol] + Trehalose [periplasm] → Pyruvate [cytosol] + alpha,alpha-Trehalose 6-phosphate [cytosol]. trehalose transport via PEP:Pyr PTS, periplasmatic (EC 2.7.1.69), no gene assigned.
- L-tryptophan [extracellular space] ⇌ L-tryptophan [periplasm]. L-tryptophan diffusion extracellular to periplasm, no gene assigned.
- H+ [periplasm] + L-tryptophan [periplasm] ⇌ H+ [cytosol] + L-tryptophan [cytosol]. L-tryptophan reversible transport via proton symport, periplasmatic, no gene assigned.
- thiomethyl-sulphoxide-acetaminophen-glucuronide [extracellular space] ⇌ thiomethyl-sulphoxide-acetaminophen-glucuronide [periplasm]. thiomethyl-sulphoxide-acetaminophen-glucuronide diffusion extracellular to periplasm, no gene assigned.
- H+ [periplasm] + thiomethyl-sulphoxide-acetaminophen-glucuronide [periplasm] → H+ [cytosol] + thiomethyl-sulphoxide-acetaminophen-glucuronide [cytosol]. Glucuronate transport in via proton symport thiomethyl-sulphoxide-acetaminophen-glucuronide, periplasmatic, no gene assigned.
- thiosulfate(2-) [extracellular space] ⇌ thiosulfate(2-) [periplasm]. thiosulfate(2-) diffusion extracellular to periplasm, no gene assigned.
- ATP [cytosol] + H2O [cytosol] + thiosulfate(2-) [periplasm] → ADP [cytosol] + H+ [cytosol] + phosphate [cytosol] + thiosulfate(2-) [cytosol]. thiosulfate transport via ABC system, periplasmatic (EC 3.6.3.25), no gene assigned.
- tetradecanoate (n-C14:0) [extracellular space] ⇌ tetradecanoate (n-C14:0) [periplasm]. tetradecanoate (n-C14:0) diffusion extracellular to periplasm, no gene assigned.
- H+ [periplasm] + tetradecanoate (n-C14:0) [periplasm] → H+ [cytosol] + tetradecanoate (n-C14:0) [cytosol]. Tetradecanoate transport via proton symport, periplasmatic, no gene assigned.
- L-tyrosine [extracellular space] ⇌ L-tyrosine [periplasm]. L-tyrosine diffusion extracellular to periplasm, no gene assigned.
- H+ [periplasm] + L-tyrosine [periplasm] ⇌ H+ [cytosol] + L-tyrosine [cytosol]. L-tyrosine reversible transport via proton symport, periplasmatic, no gene assigned.
- uracil [extracellular space] ⇌ uracil [periplasm]. uracil diffusion extracellular to periplasm, no gene assigned.
- H+ [periplasm] + uracil [periplasm] → H+ [cytosol] + uracil [cytosol]. uracil transport in via proton symport, periplasmatic, no gene assigned.
- Uridine [extracellular space] ⇌ Uridine [periplasm]. Uridine diffusion extracellular to periplasm, no gene assigned.
- H+ [periplasm] + Uridine [periplasm] ⇌ H+ [cytosol] + Uridine [cytosol]. Uridine Transport in via Proton Symport Reversible, periplasmatic, no gene assigned.
- L-valine [extracellular space] ⇌ L-valine [periplasm]. L-valine diffusion extracellular to periplasm, no gene assigned.
- ATP [cytosol] + H2O [cytosol] + L-valine [periplasm] → ADP [cytosol] + H+ [cytosol] + phosphate [cytosol] + L-valine [cytosol]. L-valine transport via ABC system, periplasmatic, no gene assigned.
- H+ [periplasm] + L-valine [periplasm] ⇌ H+ [cytosol] + L-valine [cytosol]. L-valine reversible transport via proton symport, periplasmatic, no gene assigned.
- Xanthine [extracellular space] ⇌ Xanthine [periplasm]. Xanthine diffusion extracellular to periplasm, no gene assigned.
- H+ [periplasm] + Xanthine [periplasm] → H+ [cytosol] + Xanthine [cytosol]. xanthine transport in via proton symport, periplasmatic, no gene assigned.
- xanthosine [extracellular space] ⇌ xanthosine [periplasm]. xanthosine diffusion extracellular to periplasm, no gene assigned.
- H+ [periplasm] + xanthosine [periplasm] ⇌ H+ [cytosol] + xanthosine [cytosol]. Xanthosine transport via proton symport (periplasm), periplasmatic, no gene assigned.
- aldehydo-D-xylose [extracellular space] ⇌ aldehydo-D-xylose [periplasm]. aldehydo-D-xylose diffusion extracellular to periplasm, no gene assigned.
- ATP [cytosol] + H2O [cytosol] + aldehydo-D-xylose [periplasm] → ADP [cytosol] + H+ [cytosol] + phosphate [cytosol] + aldehydo-D-xylose [cytosol]. D-xylose transport via ABC system, periplasmatic, no gene assigned.
- aldehydo-D-xylose [periplasm] ⇌ aldehydo-D-xylose [cytosol]. D-Xylose Reversible Transport, periplasmatic, no gene assigned.
- Zinc [extracellular space] ⇌ Zinc [periplasm]. Zinc diffusion extracellular to periplasm, no gene assigned.
- ATP [cytosol] + H2O [cytosol] + Zinc [periplasm] → ADP [cytosol] + H+ [cytosol] + phosphate [cytosol] + Zinc [cytosol]. zinc transport via ABC system, periplasmatic (EC 3.6.3.5), no gene assigned.

Subsystem: Transport, periplasmatic